Organism: Porphyromonas somerae DSM 23386
Category: Metabolic
Propagated by homology from PW002091

Description
The degradation of of adenosine nucleotides starts with AMP reacting with water through a nucleoside monophosphate phosphatase results in the release of phosphate and a adenosine. Adenosine reacts with water and hydrogen ion through an adenosine deaminase resulting in the release of ammonium and a inosine. Inosine reacts with phosphate through a inosine phosphorylase resulting in the release of an alpha-D-ribose-1-phosphate and an hypoxanthine. Hypoxanthine reacts with a water molecule and a NAD molecule through an hypoxanthine hydroxylase resulting in the release of an hydrogen ion, an NADH and a xanthine. Xanthine in turn is degraded by reacting with a water molecule and a NAD through xanthine NAD oxidoreductase resulting in the release of NADH, a hydrogen ion and urate.

Pathway: Adenosine Nucleotides Degradation (PW526515)